(-)-camphor degradation in an organism or community that the file does not name
Subsystem of metaCycRxns (SysBioChalmers/RAVEN), a genome-scale metabolic model of an organism or community that the file does not name. It holds 8 reactions.

- (-)-Camphor + O2 + 2 H+ + 2 Reduced-Putidaredoxins => (-)-3-exo-hydroxycamphor + 2 Oxidized-Putidaredoxins + H2O. (-)-camphor 5-monooxygenase (EC 1.14.15.1), no gene assigned.
- (-)-3-exo-hydroxycamphor + NAD => (1S)-bornane-2,5-dione + NADH + H+. RXN-13042, no gene assigned.
- (1S)-bornane-2,5-dione + FMNH2 + O2 => 5-Oxo-1,2-campholide + FMN + H+ + H2O. RXN-13043 (EC 1.14.14.155), no gene assigned.
- 5-Oxo-1,2-campholide => 2-Oxo-delta3-4,5,5-trimethylcyclopentenylacetate + H+. R544-RXN, no gene assigned.
- ATP + CoA + 2-Oxo-delta3-4,5,5-trimethylcyclopentenylacetate => AMP + 2-Oxo-delta3-4,5,5-trimethylcyclopentenylacetyl-CoA + PPi. (4,5,5-trimethyl-2-oxocyclopent-3-enyl)acetyl-CoA synthase (EC 6.2.1.38), no gene assigned.
- 2-Oxo-delta3-4,5,5-trimethylcyclopentenylacetyl-CoA + NADPH + O2 + H+ => 5-hydroxy-3,4,4-trimethyl-delta2-pimeloyl-CoA-delta-lactone + NADP + H2O. (2,2,3-trimethyl-5-oxocyclopent-3-enyl)acetyl-CoA 1,5-monooxygenase (EC 1.14.13.160), no gene assigned.
- 5-hydroxy-3,4,4-trimethyl-delta2-pimeloyl-CoA-delta-lactone => delta2,5-3,4,4-trimethylpimeloyl-CoA + H+. R547-RXN, no gene assigned.
- an oxidized electron carrier + 3 CoA + delta2,5-3,4,4-trimethylpimeloyl-CoA + H+ + H2O => 3 Acetyl-CoA + A(H2) + Isobutyryl-CoA. RXN-13045, no gene assigned. PMID 4351810.